One subsystem of 1006543.3 (emmamglass/PATHGENN), a genome-scale metabolic model of Staphylococcus aureus subsp. aureus T0131: 12 reactions and 15 genes.
The model file names no subsystems; reactions are grouped by the subsystem or pathway that their identifiers have in BiGG, VMH, KEGG or MetaCyc, so a group may be only a fragment of its pathway.
The model names genes by KEGG entries, such as ccv:CCV52592_0433. These are probably homologs, not this organism's own genes.

1. Fumarate Hydratase, EC 4.2.1.2
   L-Malate ⇌ H2O + Fumarate  (cytosol)
   Genes: ccv:CCV52592_0433 or sac:SACOL1908

2. Complex_II, EC 1.3.5.1
   Succinate + Q ⇌ QH2 + Fumarate  (cytosol)
   Genes: gap:GAPWK_1458 or sau:SA0994 or sau:SA0996 or salv:SALWKB2_0870 or sau:SA0995

3. Pyruvic Carboxylase, EC 6.4.1.1
   ATP + Pyruvate + H2CO3 → ADP + Phosphate + Oxaloacetate + H+  (cytosol)
   Genes: sut:SAT0131_01153

4. Citrate Synthase, EC 2.3.3.1, 2.3.3.16, 2.3.3.3
   H2O + Acetyl-CoA + Oxaloacetate → CoA + H+ + Citrate  (cytosol)
   Genes: sau:SA1518

5. Aconitate Hydratase, EC 4.2.1.3, 4.2.1.4
   Citrate ⇌ H2O + cis-Aconitate  (cytosol)
   Genes: sau:SA1184

6. Aconitate Hydratase, Cytoplasmic, Putative / Citrate Hydro-Lyase/Aconitase, Putative, EC 4.2.1.3
   cis-Aconitate + H2O ⇌ Isocitrate  (cytosol)
   Genes: sau:SA1184

7. Isocitrate:Nadp+ Oxidoreductase, EC 1.1.1.42
   NADP + Isocitrate ⇌ NADPH + H+ + Oxalosuccinate  (cytosol)
   Genes: sau:SA1517

8. IDH (ambiguous), EC 1.1.1.42, 4.1.1.-
   Oxalosuccinate + H+ → CO2 + 2-Oxoglutarate  (cytosol)
   Genes: sau:SA1517

9. 2-Oxoglutarate Dehydrogenase E1 Component, Putative / Oxoglutarate Decarboxylase, Putative / Alpha-Ketoglutaric Dehydrogenase, Putative, EC 1.2.4.2
   2-Oxoglutarate + TPP + H+ → 3-Carboxy-1-hydroxypropyl-ThPP + CO2  (cytosol)
   Genes: sut:SAT0131_01491

10. 2-oxoglutarate dehydrogenase E1 component, putative / oxoglutarate decarboxylase, putative / alpha-ketoglutaric dehydrogenase, putative, EC 1.2.4.2
   3-Carboxy-1-hydroxypropyl-ThPP + Enzyme N6-(lipoyl)lysine ⇌ TPP + S-Succinyldihydrolipoamide-E  (cytosol)
   Genes: sut:SAT0131_01491

11. 2-oxoacid dehydrogenase family protein, EC 2.3.1.61
   Succinyl-CoA + Dihydrolipoamide-E ⇌ S-Succinyldihydrolipoamide-E + CoA  (cytosol)
   Genes: sam:MW1302

12. Succinate Thiokinase, EC 6.2.1.5
   ATP + CoA + Succinate ⇌ ADP + Phosphate + Succinyl-CoA  (cytosol)
   Genes: sau:SA1088 or suk:SAA6008_01201

Genes: ccv:CCV52592_0433, sac:SACOL1908, sau:SA1184, gap:GAPWK_1458, sau:SA0994, sau:SA0996, salv:SALWKB2_0870, sau:SA0995, sut:SAT0131_01153, sau:SA1088, suk:SAA6008_01201, sau:SA1517, sam:MW1302, sau:SA1518, sut:SAT0131_01491

Subsystem: Citrate cycle (TCA cycle)